A KEGG organism pathway
Organism: Pontibacillus sp. ALD_SL1 (Prokaryotes > Bacteria > Bacilli > Pontibacillus)
Derived from the reference map by orthology, which does not show that the pathway is active here.
Only part of this genome's gene assignments is listed here.

## Interactions and regulation (reference wiring, genes placed by orthology)
* D-Glucose is linked to IMZ31_02350 [crr] (relation type not given).
* IMZ31_02350 [crr] is linked to D-Glucose 6-phosphate (relation type not given).
* pfkB is linked to beta-D-Fructose 1,6-bisphosphate (relation type not given).
* N-Acetyl-D-glucosamine is linked to IMZ31_16205 [nagE] (relation type not given).
* IMZ31_16205 [nagE] is linked to N-Acetyl-D-glucosamine 6-phosphate (relation type not given).
* Maltose/D-Glucose is linked to IMZ31_02350 [crr] (relation type not given).
* IMZ31_02350 [crr] is linked to Maltose 6'-phosphate/D-Glucose 6-phosphate (relation type not given).
* D-Glucose/D-Glucoside is linked to IMZ31_02810 [ptsG] (relation type not given).
* IMZ31_02810 [ptsG] is linked to D-Glucose 6-phosphate (relation type not given).
* Arbutin/Salicin/Cellobiose is linked to IMZ31_02350 [crr] (relation type not given).
* IMZ31_02350 [crr] is linked to Arbutin 6-phosphate/Salicin 6-phosphate/6-Phospho-beta-D-glucosyl-(1,4)-D-glucose (relation type not given).
* alpha,alpha-Trehalose is linked to the complex of treP + IMZ31_02350 [crr] (relation type not given).
* The complex of treP + IMZ31_02350 [crr] is linked to alpha,alpha'-Trehalose 6-phosphate (relation type not given).
* N-Acetylmuramate is linked to IMZ31_02350 [crr] (relation type not given).
* IMZ31_02350 [crr] is linked to N-Acetylmuramic acid 6-phosphate (relation type not given).

## Genes
* pfkB (IMZ31_15740): 1-phosphofructokinase [K00882; EC 2.7.1.56]
* IMZ31_02350: PTS glucose transporter subunit IIA [K02777; EC 2.7.1.-]
* IMZ31_16205: PTS transporter subunit EIIC [K02804; EC 2.7.1.193]
* treP (IMZ31_15850): trehalose PTS system EIIBC or EIIBCA component [K02819; EC 2.7.1.201]
* ptsP (IMZ31_15755): phosphoenolpyruvate-protein phosphotransferase (PTS system enzyme I) [K08483; EC 2.7.3.9]
* IMZ31_02810: PTS transporter subunit EIIC [K20118; EC 2.7.1.199]

This pathway is Phosphotransferase system (PTS) - Pontibacillus sp. ALD_SL1.
KEGG pathway pona02060
Class: Environmental Information Processing > Membrane transport

The phosphoenolpyruvate (PEP)-dependent phosphotransferase system (PTS) is a major mechanism used by bacteria for uptake of carbohydrates, particularly hexoses, hexitols, and disaccharides, where the source of energy is from PEP. The PTS consists of two general components, enzyme I (EI) and histidine phosphocarrier protein (HPr), and of membrane-bound sugar specific permeases (enzymes II). Each enzyme II (EII) complex consists of one or two hydrophobic integral membrane domains (domains C and D) and two hydrophilic domains (domains A and B). EII complexes may exist as distinct proteins or as a single multidomain protein. The PTS catalyzes the uptake of carbohydrates and their conversion into their respective phosphoesters during transport. There are four successive phosphoryl transfers in the PTS. Initial autophosphorylation of EI, using PEP as a substrate, is followed by transfer of the phosphoryl group from EI to HPr. EIIA catalyzes the self-phosphoryl transfer from HPr after which the phosphoryl group is transferred to histidine or cysteine residues of EIIB. The sugar is transported through the membrane-bound EIIC and is phosphorylated by the appropriate sugar-specific EIIB.
